A KEGG organism pathway
Organism: Salmonella enterica subsp. enterica serovar Choleraesuis (Prokaryotes > Bacteria > Enterobacteria > Salmonella)
Derived from the reference map by orthology, which does not show that the pathway is active here.

Reaction sequence 1
Step 1: Sedoheptulose 7-phosphate <=> D-glycero-beta-D-manno-Heptose 7-phosphate (R05645, EC 5.3.1.28). Catalysed by D-sedoheptulose 7-phosphate isomerase: ghmA (SCH_0311).
Step 2: D-glycero-beta-D-manno-Heptose 7-phosphate => D-glycero-beta-D-manno-Heptose 1,7-bisphosphate. ATP + D-glycero-beta-D-manno-Heptose 7-phosphate <=> ADP + D-glycero-beta-D-manno-Heptose 1,7-bisphosphate (R05646, EC 2.7.1.167). Catalysed by D-beta-D-heptose 7-phosphate kinase / D-beta-D-heptose 1-phosphate adenosyltransferase: rfaE (SCH_3147).
Step 3: D-glycero-beta-D-manno-Heptose 1,7-bisphosphate => D-glycero-beta-D-manno-Heptose 1-phosphate. D-glycero-beta-D-manno-Heptose 1,7-bisphosphate + H2O <=> D-glycero-beta-D-manno-Heptose 1-phosphate + Orthophosphate (R05647, EC 3.1.3.82). Catalysed by D-glycero-D-manno-heptose 1,7-bisphosphate phosphatase: yaeD (SCH_0247).
Step 4: D-glycero-beta-D-manno-Heptose 1-phosphate => ADP-D-glycero-beta-D-manno-heptose. ATP + D-glycero-beta-D-manno-Heptose 1-phosphate <=> Diphosphate + ADP-D-glycero-beta-D-manno-heptose (R05644, EC 2.7.7.70). Catalysed by D-beta-D-heptose 7-phosphate kinase / D-beta-D-heptose 1-phosphate adenosyltransferase: rfaE.
Step 5: ADP-D-glycero-beta-D-manno-heptose <=> ADP-L-glycero-beta-D-manno-heptose (R05176, EC 5.1.3.20). Catalysed by ADP-L-glycero-D-manno-heptose 6-epimerase: rfaD (SCH_3633).

Reaction sequence 2
Step 1: D-Ribulose 5-phosphate <=> D-Arabinose 5-phosphate. D-Arabinose 5-phosphate <=> D-Ribulose 5-phosphate (R01530, EC 5.3.1.13). Catalysed by arabinose-5-phosphate isomerase: yrbH (SCH_3253).
Step 2: D-Arabinose 5-phosphate => 3-Deoxy-D-manno-octulosonate 8-phosphate. 3-Deoxy-D-manno-octulosonate 8-phosphate + Orthophosphate <=> Phosphoenolpyruvate + D-Arabinose 5-phosphate + H2O (R03254, EC 2.5.1.55). Catalysed by 2-dehydro-3-deoxyphosphooctonate aldolase (KDO 8-P synthase): kdsA (SCH_1766).
Step 3: 3-Deoxy-D-manno-octulosonate 8-phosphate => 3-Deoxy-D-manno-octulosonate. 3-Deoxy-D-manno-octulosonate 8-phosphate + H2O <=> 3-Deoxy-D-manno-octulosonate + Orthophosphate (R03350, EC 3.1.3.45). Catalysed by 3-deoxy-D-manno-octulosonate 8-phosphate phosphatase (KDO 8-P phosphatase): yrbI (SCH_3254).
Step 4: 3-Deoxy-D-manno-octulosonate => CMP-3-deoxy-D-manno-octulosonate. CTP + 3-Deoxy-D-manno-octulosonate <=> Diphosphate + CMP-3-deoxy-D-manno-octulosonate (R03351, EC 2.7.7.38). Catalysed by 3-deoxy-manno-octulosonate cytidylyltransferase (CMP-KDO synthetase): kdsB (SCH_0945).

Reaction sequence 3
Step 1: D-Glucose 1-phosphate => dTDP-glucose. dTTP + D-Glucose 1-phosphate <=> Diphosphate + dTDP-glucose (R02328, EC 2.7.7.24). Catalysed by glucose-1-phosphate thymidylyltransferase: rffH (SCH_3828).
Step 2: dTDP-glucose => dTDP-4-oxo-6-deoxy-D-glucose. dTDP-glucose <=> dTDP-4-oxo-6-deoxy-D-glucose + H2O (R06513, EC 4.2.1.46). Catalysed by dTDP-glucose 4,6-dehydratase: rffG (SCH_3827).
Step 3: dTDP-4-oxo-6-deoxy-D-glucose => dTDP-4-amino-4,6-dideoxy-D-galactose. dTDP-4-amino-4,6-dideoxy-D-galactose + 2-Oxoglutarate <=> dTDP-4-oxo-6-deoxy-D-glucose + L-Glutamate (R04438, EC 2.6.1.59). Catalysed by dTDP-4-amino-4,6-dideoxygalactose transaminase: wecE (SCH_3830).
Step 4: dTDP-4-amino-4,6-dideoxy-D-galactose => dTDP-4-acetamido-4,6-dideoxy-alpha-D-galactose. Acetyl-CoA + dTDP-4-amino-4,6-dideoxy-D-galactose <=> CoA + dTDP-4-acetamido-4,6-dideoxy-alpha-D-galactose (R10142, EC 2.3.1.210). Catalysed by dTDP-4-amino-4,6-dideoxy-D-galactose acyltransferase: wecD (SCH_3829).

Reaction sequence 4
Step 1: GDP-mannose => GDP-4-dehydro-6-deoxy-D-mannose. GDP-mannose <=> GDP-4-dehydro-6-deoxy-D-mannose + H2O (R00888, EC 4.2.1.47). Catalysed by GDPmannose 4,6-dehydratase: gmd (SCH_2110).
Step 2: GDP-4-dehydro-6-deoxy-D-mannose => GDP-L-fucose. GDP-L-fucose + NADP+ <=> GDP-4-dehydro-6-deoxy-D-mannose + NADPH + H+ (R05692, EC 1.1.1.271). Catalysed by GDP-L-fucose synthase: wcaG (SCH_2109).

Reaction sequence 5
Step 1: UDP-N-acetyl-alpha-D-glucosamine <=> UDP-N-acetyl-D-mannosamine (R00420, EC 5.1.3.14). Catalysed by UDP-N-acetylglucosamine 2-epimerase (non-hydrolysing): wecB (SCH_3825).
Step 2: UDP-N-acetyl-D-mannosamine => UDP-N-acetyl-D-mannosaminouronate. UDP-N-acetyl-D-mannosamine + 2 NAD+ + H2O <=> UDP-N-acetyl-D-mannosaminouronate + 2 NADH + 2 H+ (R03317, EC 1.1.1.336). Catalysed by UDP-N-acetyl-D-mannosaminuronic acid dehydrogenase: wecC (SCH_3826).

Reaction sequence 6 (genes listed for only part of it)
Step 1: UDP-glucose => UDP-glucuronate. UDP-glucose + H2O + 2 NAD+ <=> UDP-glucuronate + 2 NADH + 2 H+ (R00286, EC 1.1.1.22). Catalysed by UDPglucose 6-dehydrogenase: udg (SCH_2090).
Step 2: UDP-glucuronate => UDP-L-Ara4O. Reaction R07658. No gene is listed for this step.
Step 3: UDP-L-Ara4O => UDP-L-Ara4N. UDP-L-Ara4O + L-Glutamate <=> UDP-L-Ara4N + 2-Oxoglutarate (R07659, EC 2.6.1.87). Catalysed by UDP-4-amino-4-deoxy-L-arabinose-oxoglutarate aminotransferase: yfbE (SCH_2299).
Step 4: UDP-L-Ara4N => UDP-L-Ara4FN. Reaction R07660. No gene is listed for this step.
Step 5: UDP-L-Ara4FN => Undecaprenyl phosphate alpha-L-Ara4FN. UDP-L-Ara4FN + di-trans,poly-cis-Undecaprenyl phosphate <=> Undecaprenyl phosphate alpha-L-Ara4FN + UDP (R07661, EC 2.4.2.53). Catalysed by undecaprenyl-phosphate 4-deoxy-4-formamido-L-arabinose transferase: pmrF (SCH_2300).
Step 6: Undecaprenyl phosphate alpha-L-Ara4FN => Undecaprenyl phosphate alpha-L-Ara4N. Undecaprenyl phosphate alpha-L-Ara4FN + H2O <=> Undecaprenyl phosphate alpha-L-Ara4N + Formate (R07662, EC 3.5.1.-). Catalysed by undecaprenyl phosphate-alpha-L-ara4FN deformylase: yfbH (SCH_2301).

Reaction sequence 7 (genes listed for only part of it)
Step 1: Sedoheptulose 7-phosphate <=> D-glycero-alpha-D-manno-Heptose 7-phosphate (R09769, EC 5.3.1.28). Catalysed by D-sedoheptulose 7-phosphate isomerase: ghmA.
Step 2: D-glycero-alpha-D-manno-Heptose 7-phosphate => D-glycero-alpha-D-manno-Heptose 1,7-bisphosphate. Reaction R09770. No gene is listed for this step.
Step 3: D-glycero-alpha-D-manno-Heptose 1,7-bisphosphate => D-glycero-alpha-D-manno-Heptose 1-phosphate. D-glycero-alpha-D-manno-Heptose 1,7-bisphosphate + H2O <=> D-glycero-alpha-D-manno-Heptose 1-phosphate + Orthophosphate (R09771, EC 3.1.3.83). Catalysed by D-glycero-D-manno-heptose 1,7-bisphosphate phosphatase: yaeD.
Step 4: D-glycero-alpha-D-manno-Heptose 1-phosphate => GDP-D-glycero-alpha-D-manno-heptose. Reaction R09772. No gene is listed for this step.

Further reactions
- N-Acetyl-D-mannosamine => N-Acetyl-D-mannosamine 6-phosphate. ATP + N-Acetyl-D-mannosamine <=> ADP + N-Acetyl-D-mannosamine 6-phosphate (R02705, EC 2.7.1.60). Catalysed by N-acylmannosamine kinase: nanK (SCH_3274).
- D-Mannose 1-phosphate <=> GDP-mannose. GTP + D-Mannose 1-phosphate <=> Diphosphate + GDP-mannose (R00885, EC 2.7.7.13). Catalysed by mannose-1-phosphate guanylyltransferase: manC (SCH_2094), manC (SCH_2106).
- N-Acetylneuraminate => N-Acetyl-D-mannosamine. N-Acetylneuraminate <=> N-Acetyl-D-mannosamine + Pyruvate (R01811, EC 4.1.3.3). Catalysed by N-acetylneuraminate lyase: nanA (SCH_3277).
- D-Glucose 1-phosphate <=> UDP-glucose. UTP + D-Glucose 1-phosphate <=> Diphosphate + UDP-glucose (R00289, EC 2.7.7.9). Catalysed by UTP--glucose-1-phosphate uridylyltransferase: galU (SCH_1747), galF (SCH_2099).
- N-Acetyl-alpha-D-glucosamine 1-phosphate => UDP-N-acetyl-alpha-D-glucosamine. UTP + N-Acetyl-alpha-D-glucosamine 1-phosphate <=> Diphosphate + UDP-N-acetyl-alpha-D-glucosamine (R00416, EC 2.7.7.23). Catalysed by bifunctional UDP-N-acetylglucosamine pyrophosphorylase / glucosamine-1-phosphate N-acetyltransferase: glmU (SCH_3775).

The pathway described above: O-Antigen nucleotide sugar biosynthesis - Salmonella enterica subsp. enterica serovar Choleraesuis
KEGG pathway sec00541
Class: Metabolism > Glycan biosynthesis and metabolism

Modules complete in this genome
- CMP-KDO biosynthesis, ribulose-5P => CMP-KDO (M00063)
- ADP-LDmanHep biosynthesis, sedoheptulose-7P => ADP-LDmanHep (M00064)
- GDP-L-Fuc biosynthesis, GDP-Man => GDP-L-Fuc (M01016)
- UDP-ManNAcA biosynthesis, UDP-GlcNAc => UDP-ManNAcA (M01014)
- dTDP-D-Fuc4NAc biosynthesis, Glc-1P => dTDP-D-Fuc4NAc (M01025)
